C5-Branched dibasic acid metabolism - Prochlorococcus marinus AS9601
KEGG pathway pmb00660
Organism: Prochlorococcus marinus AS9601 (Prokaryotes > Bacteria > Cyanobacteriota > Prochlorococcus)
Derived from the reference map by orthology, which does not show that the pathway is active here.
Class: Metabolism > Carbohydrate metabolism

Isoleucine biosynthesis, pyruvate => 2-oxobutanoate (module M00535, partly present):
Step 1: Pyruvate => (R)-2-Methylmalate. Reaction R07399. No gene is listed for this step.
Step 2: (R)-2-Methylmalate <=> 2-Methylmaleate. (R)-2-Methylmalate <=> 2-Methylmaleate + H2O (R03896, EC 4.2.1.35). Catalysed by 3-isopropylmalate/(R)-2-methylmalate dehydratase large subunit: leuC (A9601_02781); 3-isopropylmalate/(R)-2-methylmalate dehydratase small subunit: leuD (A9601_02771).
Step 3: 2-Methylmaleate <=> D-erythro-3-Methylmalate. 2-Methylmaleate + H2O <=> D-erythro-3-Methylmalate (R03898, EC 4.2.1.35). Catalysed by 3-isopropylmalate/(R)-2-methylmalate dehydratase large subunit: leuC; 3-isopropylmalate/(R)-2-methylmalate dehydratase small subunit: leuD.
Step 4: D-erythro-3-Methylmalate <=> 2-Oxobutanoate. 2-Oxobutanoate + CO2 + NADH + H+ <=> D-erythro-3-Methylmalate + NAD+ (R00994, EC 1.1.1.85). Catalysed by 3-isopropylmalate dehydrogenase: leuB (A9601_08501).

Further reactions:
  Pyruvate => (S)-2-Acetolactate. (S)-2-Acetolactate + CO2 <=> 2 Pyruvate (R00226, EC 2.2.1.6). Catalysed by acetolactate synthase I/II/III large subunit: ilvB (A9601_05821); acetolactate synthase I/III small subunit: ilvN (A9601_13311).
